One subsystem of AGORA2 Roseburia intestinalis XB6B4, a genome-scale metabolic model of Roseburia intestinalis XB6B4, version 2.01: 16 reactions and 17 genes.

1. 5-deoxyadenosine nuclosidase
   5-Deoxyadenosine + Water → 5-deoxyribose + Adenine  (cytosol)

2. acetylglutamate kinase, EC 2.7.2.8
   N-acetyl-L-glutamate(2-) + ATP → N-acetyl-L-gamma-glutamyl phosphate(3-) + ADP  (cytosol)
   Genes: 718255.3.1836.peg or 718255.3.1837_19_1.peg

3. acetylornithine transaminase, EC 2.6.1.11
   N(2)-acetyl-L-ornithine + 2-Oxoglutarate ⇌ 2-acetamido-5-oxopentanoate + L-glutamate  (cytosol)
   Genes: 718255.3.1835_7.peg

4. glutamate 5-kinase, EC 2.7.2.11
   ATP + L-glutamate → ADP + L-Glutamate 5-phosphate  (cytosol)
   Genes: 718255.3.2528.peg

5. Adenosylmethionine Decarboxylase, EC 4.1.1.50
   S-Adenosyl-L-methionine + proton → S-Adenosylmethioninamine + Carbon dioxide  (cytosol)

6. allophanate hydrolase, EC 3.5.1.54
   Allophanate + Water + 3 proton → 2 Carbon dioxide + 2 Ammonium  (cytosol)
   Genes: RO1_30990

7. arginine decarboxylase, EC 4.1.1.19
   L-arginine + proton → agmatinium(2+) + Carbon dioxide  (cytosol)
   Genes: RO1_05600 or RO1_30780 or RO1_05590

8. Agmantine deiminase, EC 3.5.3.12
   agmatinium(2+) + Water → N-Carbamoylputrescine + Ammonium  (cytosol)
   Genes: RO1_05640

9. N-Carbamoylputrescine amidase, EC 3.5.1.53
   Water + 2 proton + N-Carbamoylputrescine → Carbon dioxide + Ammonium + Putrescine  (cytosol)

10. Carbamate kinase, EC 2.7.2.2
   ATP + Carbon dioxide + Ammonium ⇌ ADP + Carbamoyl phosphate + 2 proton  (cytosol)
   Genes: RO1_02920

11. L-Erythro-4-Hydroxyglutamate:2-Oxoglutarate Aminotransferase, EC 2.6.1.1
   2-Oxoglutarate + erythro-4-hydroxy-L-glutamate(1-) → 4-hydroxy-2-oxoglutarate(2-) + L-glutamate  (cytosol)
   Genes: RO1_37460 or RO1_26550 or RO1_20040

12. 2-dehydro-3-deoxy-phosphogluconate aldolase, EC 4.1.2.14
   4-hydroxy-2-oxoglutarate(2-) ⇌ glyoxylate + Pyruvate  (cytosol)
   Genes: RO1_17310 and RO1_17310

13. methylthioadenosine nucleosidase, EC 3.2.2.16
   5-Methylthioadenosine + Water → 5-Methylthio-D-ribose + Adenine  (cytosol)
   Genes: RO1_03790 and RO1_03790

14. 5-Methylthioribose-1-Phosphate Isomerase, EC 5.3.1.23
   5-Methylthio-5-deoxy-D-ribose 1-phosphate ⇌ 5-Methylthio-5-deoxy-D-ribulose 1-phosphate  (cytosol)
   Genes: RO1_38600

15. L-ProlineNADP+ 5-oxidoreductase, EC 1.5.1.2
   Nicotinamide adenine dinucleotide phosphate + L-proline ⇌ 1-Pyrroline-5-carboxylate + 2 proton + Nicotinamide adenine dinucleotide phosphate - reduced  (cytosol)
   Genes: RO1_21240

16. L-ProlineNAD+ 5-Oxidoreductase, EC 1.5.1.2, 1.5.99.8
   Nicotinamide adenine dinucleotide + L-proline → 1-Pyrroline-5-carboxylate + 2 proton + Nicotinamide adenine dinucleotide - reduced  (cytosol)
   Genes: RO1_21240

Genes: 718255.3.1836.peg, 718255.3.1837_19_1.peg, 718255.3.1835_7.peg, RO1_05640, RO1_30990, RO1_05600, RO1_30780, RO1_05590, RO1_02920, RO1_17310, RO1_37460, RO1_26550, RO1_20040, 718255.3.2528.peg, RO1_03790, RO1_38600, RO1_21240

Subsystem: Arginine and proline metabolism